1263760.3 (emmamglass/PATHGENN): One carbon pool by folate
Organism: Mycoplasmoides pneumoniae 85138
10 reactions and 6 genes.
The model file names no subsystems; reactions are grouped by the subsystem or pathway that their identifiers have in BiGG, VMH, KEGG or MetaCyc, so a group may be only a fragment of its pathway.
Gene identifiers with a prefix, such as mpn:MPN017, appear to be sequence matches in KEGG and can belong to other species.

1. Methenyltetrahydrofolate Cyclohydrolase, EC 3.5.4.9
   10-Formyltetrahydrofolate + H+ ⇌ 5-10-Methenyltetrahydrofolate + H2O  (cytosol)
   Genes: mpn:MPN017

2. Methylenetetrahydrofolate Dehydrogenase (Nadp+), EC 1.5.1.5
   NADPH + 5-10-Methenyltetrahydrofolate ⇌ NADP + 5-10-Methylenetetrahydrofolate  (cytosol)
   Genes: mpn:MPN017

3. 10-Formyltetrahydrofolate:L-methionyl-tRNA N-formyltransferase, EC 2.1.2.9
   L-Methionyl-tRNA + 10-Formyltetrahydrofolate ⇌ N-Formylmethionyl-tRNA + H+ + Tetrahydrofolate  (cytosol)
   Genes: mpn:MPN543 or thef:E1B22_08265

4. 5,6,7,8-Tetrahydrofolate:Nadp+ Oxidoreductase, EC 1.5.1.3
   Folate + 2 NADPH + 2 H+ ⇌ 2 NADP + Tetrahydrofolate  (cytosol)
   Genes: miw:EER00_00670 or mpn:MPN321

5. 5,6,7,8-tetrahydrofolate:NADP+ oxidoreductase, EC 1.5.1.3
   NADP + Tetrahydrofolate ⇌ NADPH + H+ + Dihydrofolate  (cytosol)
   Genes: miw:EER00_00670 or mpn:MPN321

6. Dihydrofolate:NAD+ oxidoreductase, EC 1.5.1.3
   Dihydrofolate + NAD ⇌ NADH + H+ + Folate  (cytosol)
   Genes: miw:EER00_00670 or mpn:MPN321

7. 5,6,7,8-Tetrahydrofolate:NAD+ oxidoreductase, EC 1.5.1.3
   2 NAD + Tetrahydrofolate ⇌ 2 NADH + 2 H+ + Folate  (cytosol)
   Genes: miw:EER00_00670 or mpn:MPN321

8. Dihydrofolate:NADP+ oxidoreductase, EC 1.5.1.3
   NADP + Dihydrofolate ⇌ NADPH + H+ + Folate  (cytosol)
   Genes: miw:EER00_00670 or mpn:MPN321

9. 5,6,7,8-Tetrahydrofolate:NAD+ oxidoreductase, EC 1.5.1.3
   NADH + H+ + Dihydrofolate ⇌ NAD + Tetrahydrofolate  (cytosol)
   Genes: miw:EER00_00670 or mpn:MPN321

10. 5-Formyltetrahydrofolate Cyclo-Ligase, EC 6.3.3.2
   5-Formyltetrahydrofolate + ATP → ADP + Phosphate + 5-10-Methenyltetrahydrofolate  (cytosol)
   Genes: mpn:MPN348